One subsystem of Azotobacter vinelandii CA (jmcamza/biotech-strains-gems), a genome-scale metabolic model of Azotobacter vinelandii CA: 21 reactions and 21 genes.
The model file names no subsystems; reactions are grouped by the subsystem or pathway that their identifiers have in BiGG, VMH, KEGG or MetaCyc, so a group may be only a fragment of its pathway.

1. Adenylosuccinate synthase, EC 6.3.4.4
   L-Aspartate + GTP + IMP -> N6-(1,2-Dicarboxyethyl)-AMP + GDP + 2 H+ + Phosphate  (cytosol)
   Genes: ACZ5DL_RS20040 [WP_012699431_1]

2. Adenylsuccinate lyase, EC 4.3.2.2
   N6-(1,2-Dicarboxyethyl)-AMP <-> AMP + Fumarate  (cytosol)
   Genes: purB [WP_041807232_1]

3. Adenylosuccinate lyase, EC 4.3.2.2
   (S)-2-[5-Amino-1-(5-phospho-D-ribosyl)imidazole-4-carboxamido]succinate <-> 5-Amino-1-(5-Phospho-D-ribosyl)imidazole-4-carboxamide + Fumarate  (cytosol)
   Genes: purB [WP_041807232_1]

4. Phosphoribosylaminoimidazolecarboxamide formyltransferase, EC 2.1.2.3
   10-Formyltetrahydrofolate + 5-Amino-1-(5-Phospho-D-ribosyl)imidazole-4-carboxamide <-> 5-Formamido-1-(5-phospho-D-ribosyl)imidazole-4-carboxamide + 5,6,7,8-Tetrahydrofolate  (cytosol)
   Genes: purH [WP_012699364_1]

5. IMP cyclohydrolase, EC 3.5.4.10
   H2O + IMP <-> 5-Formamido-1-(5-phospho-D-ribosyl)imidazole-4-carboxamide  (cytosol)
   Genes: purH [WP_012699364_1]

6. Phosphoribosylglycinamide formyltransferase, EC 2.1.2.2
   10-Formyltetrahydrofolate + N1-(5-Phospho-D-ribosyl)glycinamide <-> N2-Formyl-N1-(5-phospho-D-ribosyl)glycinamide + H+ + 5,6,7,8-Tetrahydrofolate  (cytosol)
   Genes: purN [WP_012702211_1]

7. Phosphoribosylformylglycinamidine synthase, EC 6.3.5.3
   ATP + N2-Formyl-N1-(5-phospho-D-ribosyl)glycinamide + L-Glutamine + H2O -> ADP + 2-(Formamido)-N1-(5-phospho-D-ribosyl)acetamidine + L-Glutamate + H+ + Phosphate  (cytosol)
   Genes: purL [WP_012702480_1]

8. Phosphoribosylaminoimidazole synthase, EC 6.3.3.1
   ATP + 2-(Formamido)-N1-(5-phospho-D-ribosyl)acetamidine -> ADP + 5-amino-1-(5-phospho-D-ribosyl)imidazole + 2 H+ + Phosphate  (cytosol)
   Genes: purM [WP_012702210_1]

9. Aspartate carbamoyltransferase, EC 2.1.3.2
   L-Aspartate + Carbamoyl phosphate -> N-Carbamoyl-L-aspartate + H+ + Phosphate  (cytosol)
   Genes: ACZ5DL_RS22090 [WP_012699000_1]

10. Dihydroorotase, EC 3.5.2.3
   (S)-Dihydroorotate + H2O <-> N-Carbamoyl-L-aspartate + H+  (cytosol)
   Genes: ACZ5DL_RS22095 [WP_012698999_1] or pyrC [WP_012700043_1]

11. CTP synthase (glutamine), EC 6.3.4.2
   ATP + L-Glutamine + H2O + UTP -> ADP + CTP + L-Glutamate + 2 H+ + Phosphate  (cytosol)
   Genes: pyrG [WP_012702396_1]

12. Dihydoorotic acid dehydrogenase  irreversible, EC 1.3.99.11
   (S)-Dihydroorotate + O2 -> Hydrogen peroxide + Orotate  (cytosol)
   Genes: ACZ5DL_RS14790 [WP_012700511_1]

13. Orotate phosphoribosyltransferase, EC 2.4.2.10
   Orotidine 5'-phosphate + Diphosphate <-> Orotate + 5-Phospho-alpha-D-ribose 1-diphosphate  (cytosol)
   Genes: pyrE [WP_012698976_1]

14. Glutamine phosphoribosyldiphosphate amidotransferase, EC 2.4.2.14
   L-Glutamine + H2O + 5-Phospho-alpha-D-ribose 1-diphosphate -> L-Glutamate + Diphosphate + 5-Phospho-beta-D-ribosylamine  (cytosol)
   Genes: purF [WP_012701944_1]

15. Phosphoribosylglycinamide synthase, EC 6.3.4.13
   ATP + Glycine + 5-Phospho-beta-D-ribosylamine <-> ADP + N1-(5-Phospho-D-ribosyl)glycinamide + H+ + Phosphate  (cytosol)
   Genes: purD [WP_012699363_1]

16. GAR transformylase-T, EC 2.1.2.-
   ATP + Formate + N1-(5-Phospho-D-ribosyl)glycinamide -> ADP + N2-Formyl-N1-(5-phospho-D-ribosyl)glycinamide + H+ + Phosphate  (cytosol)
   Genes: purT [WP_012702475_1]

17. IMP dehydrogenase, EC 1.1.1.205
   H2O + IMP + NAD+ -> H+ + NADH + Xanthosine 5'-phosphate  (cytosol)
   Genes: ACZ5DL_RS12030 [WP_012701062_1] or guaB [WP_012702487_1]

18. GMP synthase, EC 6.3.5.2
   ATP + Ammonium + Xanthosine 5'-phosphate -> AMP + GMP + 2 H+ + Diphosphate  (cytosol)
   Genes: ACZ5DL_RS08100 [WP_012701854_1]

19. GMP synthase, EC 6.3.5.2
   ATP + L-Glutamine + H2O + Xanthosine 5'-phosphate -> AMP + L-Glutamate + GMP + 2 H+ + Diphosphate  (cytosol)
   Genes: ACZ5DL_RS08100 [WP_012701854_1] or guaA [WP_012702486_1]

20. Orotidine-5'-phosphate decarboxylase, EC 4.1.1.23
   H+ + Orotidine 5'-phosphate -> CO2 + UMP  (cytosol)
   Genes: pyrF [WP_012700156_1]

21. Phosphoribosylaminoimidazolesuccinocarboxamide synthase, EC 6.3.2.6
   5-amino-1-(5-phospho-D-ribosyl)imidazole-4-carboxylate + L-Aspartate + ATP -> (S)-2-[5-Amino-1-(5-phospho-D-ribosyl)imidazole-4-carboxamido]succinate + ADP + H+ + Phosphate  (cytosol)
   Genes: ACZ5DL_RS07085 [WP_012702061_1]

Subsystem: Purine and Pyrimidine Biosynthesis